One subsystem of AGORA 1.03 Serratia liquefaciens ATCC 27592, a genome-scale metabolic model of Serratia liquefaciens ATCC 27592: 4 reactions and 3 genes.

1. Dimethylallyltranstransferase, EC 2.5.1.1
   Dimethylallyl diphosphate + Isopentenyl diphosphate → Geranyl diphosphate + Diphosphate  (cytosol)
   Genes: g.210587.CDS.1523 and (g.210587.CDS.1523 or g.210587.CDS.296) and g.210587.CDS.1523 and g.210587.CDS.1523

2. Geranyltranstransferase, EC 2.5.1.10
   Geranyl diphosphate + Isopentenyl diphosphate → Farnesyl diphosphate + Diphosphate  (cytosol)
   Genes: (g.210587.CDS.1523 and (g.210587.CDS.1523 or g.210587.CDS.296) and g.210587.CDS.1523 and g.210587.CDS.1523) or g.210587.CDS.1523

3. Farnesyltranstransferase, EC 2.5.1.29
   Farnesyl diphosphate + Isopentenyl diphosphate → 2-trans,6-trans,10-trans-geranylgeranyl diphosphate(3-) + Diphosphate  (cytosol)
   Genes: (g.210587.CDS.296 or g.210587.CDS.1523) or g.210587.CDS.1523

4. Farnesyltranstransferase (Trans, Trans, Cis-Geranylgeranyl Diphosphate-Generating), EC 2.5.1.-
   Farnesyl diphosphate + Isopentenyl diphosphate → Diphosphate + trans,trans,cis-Geranylgeranyl diphosphate  (cytosol)
   Genes: g.210587.CDS.3230

Genes: g.210587.CDS.1523, g.210587.CDS.296, g.210587.CDS.3230

Subsystem: Cholesterol metabolism